Biosynthesis of secondary metabolites - Rhodoferax koreensis (part 2 of 3)
KEGG pathway rhy01110
Organism: Rhodoferax koreensis (Prokaryotes > Bacteria > Betaproteobacteria > Rhodoferax)
The steps and any description are KEGG's general ones. This genome's genes are matched to them by orthology.

Trehalose biosynthesis, D-glucose-1P => trehalose (module M00565, partly present):
(4) Starch <=> Maltodextrin. Starch + n H2O <=> (n+1) Maltodextrin (R11261, EC 3.2.1.68). Catalysed by isoamylase: RD110_04540, RD110_14390.
(5) Maltodextrin <=> 1-alpha-D-[(1->4)-alpha-D-Glucosyl](n-1)-alpha-D-glucopyranoside (R01824, EC 5.4.99.15). Catalysed by (1->4)-alpha-D-glucan 1-alpha-D-glucosylmutase: RD110_13895.
(6) 1-alpha-D-[(1->4)-alpha-D-Glucosyl](n-1)-alpha-D-glucopyranoside <=> alpha,alpha-Trehalose. 1-alpha-D-[(1->4)-alpha-D-Glucosyl](n-1)-alpha-D-glucopyranoside + H2O <=> alpha,alpha-Trehalose + Maltodextrin (R11256, EC 3.2.1.141). Catalysed by maltooligosyltrehalose trehalohydrolase: RD110_13900.

Ornithine-ammonia cycle (module M00978, partly present):
(1) Ammonia <=> L-Glutamine. ATP + L-Glutamate + Ammonia <=> ADP + Orthophosphate + L-Glutamine (R00253, EC 6.3.1.2). Catalysed by glutamine synthetase: RD110_19460.
(2) L-Glutamine <=> Carbamoyl phosphate. 2 ATP + L-Glutamine + HCO3- + H2O <=> 2 ADP + Orthophosphate + L-Glutamate + Carbamoyl phosphate (R00575, EC 6.3.5.5). Catalysed by carbamoyl-phosphate synthase large subunit: carB (RD110_19720); carbamoyl-phosphate synthase small subunit: RD110_19725.
(3) Carbamoyl phosphate <=> L-Citrulline. Carbamoyl phosphate + L-Ornithine <=> Orthophosphate + L-Citrulline (R01398, EC 2.1.3.3). Catalysed by ornithine carbamoyltransferase: RD110_21430.
(4) L-Citrulline <=> N-(L-Arginino)succinate. ATP + L-Citrulline + L-Aspartate <=> AMP + Diphosphate + N-(L-Arginino)succinate (R01954, EC 6.3.4.5). Catalysed by argininosuccinate synthase: RD110_09255.
(5) N-(L-Arginino)succinate <=> L-Arginine. N-(L-Arginino)succinate <=> Fumarate + L-Arginine (R01086, EC 4.3.2.1). Catalysed by argininosuccinate lyase: RD110_17795.
(6) L-Arginine <=> CO2 + Ammonia. Reaction R13308. No gene is listed for this step.

Pantothenate biosynthesis, valine/L-aspartate => pantothenate (module M00119, partly present):
(1) L-Valine <=> 3-Methyl-2-oxobutanoic acid. Reaction R01214 (RD110_01225), as in step 5 of module M00019.
(2) 3-Methyl-2-oxobutanoic acid <=> 2-Dehydropantoate. 5,10-Methylenetetrahydrofolate + 3-Methyl-2-oxobutanoic acid + H2O <=> Tetrahydrofolate + 2-Dehydropantoate (R01226, EC 2.1.2.11). Catalysed by 3-methyl-2-oxobutanoate hydroxymethyltransferase: RD110_05375.
(3) 2-Dehydropantoate <=> (R)-Pantoate. (R)-Pantoate + NADP+ <=> 2-Dehydropantoate + NADPH + H+ (R02472, EC 1.1.1.169). Catalysed by 2-dehydropantoate 2-reductase: RD110_00980, RD110_03065, RD110_13460, RD110_17470, RD110_25100.
(4) New starting compound: L-Aspartate <=> beta-Alanine. Reaction R00489. No gene is listed for this step.
(5) (R)-Pantoate + beta-Alanine <=> Pantothenate. ATP + (R)-Pantoate + beta-Alanine <=> AMP + Diphosphate + Pantothenate (R02473, EC 6.3.2.1). Catalysed by pantoate--beta-alanine ligase: RD110_06480.

C10-C20 isoprenoid biosynthesis, bacteria (module M00364, partly present):
(1) Dimethylallyl diphosphate + Isopentenyl diphosphate <=> Geranyl diphosphate. Dimethylallyl diphosphate + Isopentenyl diphosphate <=> Diphosphate + Geranyl diphosphate (R01658, EC 2.5.1.1). Catalysed by farnesyl diphosphate synthase: RD110_19935.
(2) Geranyl diphosphate + Isopentenyl diphosphate <=> trans,trans-Farnesyl diphosphate. Geranyl diphosphate + Isopentenyl diphosphate <=> Diphosphate + trans,trans-Farnesyl diphosphate (R02003, EC 2.5.1.10). Catalysed by farnesyl diphosphate synthase: RD110_19935.
(3) trans,trans-Farnesyl diphosphate + Isopentenyl diphosphate <=> Geranylgeranyl diphosphate. Reaction R02061. No gene is listed for this step.

Further reactions:
* 3-Oxo-OPC8-CoA <=> OPC6-CoA. OPC6-CoA + Acetyl-CoA <=> CoA + 3-Oxo-OPC8-CoA (R07891, EC 2.3.1.16). Catalysed by acetyl-CoA acyltransferase: RD110_14110, RD110_26295, RD110_04455, RD110_26450.
* 3-Oxo-OPC6-CoA <=> OPC4-CoA. OPC4-CoA + Acetyl-CoA <=> CoA + 3-Oxo-OPC6-CoA (R07895, EC 2.3.1.16). Catalysed by acetyl-CoA acyltransferase: RD110_14110, RD110_26295, RD110_04455, RD110_26450.
* 3-Oxo-OPC4-CoA <=> (+)-7-Isojasmonic acid CoA. (+)-7-Isojasmonic acid CoA + Acetyl-CoA <=> CoA + 3-Oxo-OPC4-CoA (R07899, EC 2.3.1.16). Catalysed by acetyl-CoA acyltransferase: RD110_14110, RD110_26295, RD110_04455, RD110_26450.
* Geranylgeranyl diphosphate <=> Prephytoene diphosphate. 2 Geranylgeranyl diphosphate <=> Diphosphate + Prephytoene diphosphate (R02065, EC 2.5.1.32). Catalysed by 15-cis-phytoene synthase: RD110_09930.
* Prephytoene diphosphate <=> 15-cis-Phytoene. Prephytoene diphosphate <=> Diphosphate + 15-cis-Phytoene (R04218, EC 2.5.1.32). Catalysed by 15-cis-phytoene synthase: RD110_09930.
* Acetyl-CoA <=> Acetoacetyl-CoA. 2 Acetyl-CoA <=> CoA + Acetoacetyl-CoA (R00238, EC 2.3.1.16, 2.3.1.9). Catalysed by acetyl-CoA C-acetyltransferase: RD110_06375, RD110_12360, RD110_14110, RD110_23215, RD110_26275, RD110_26295, RD110_26305; acetyl-CoA acyltransferase: RD110_14110, RD110_26295, RD110_04455, RD110_26450.
* 1,4-Dihydroxy-2-naphthoyl-CoA <=> 1,4-Dihydroxy-2-naphthoate. 1,4-Dihydroxy-2-naphthoyl-CoA + H2O <=> 1,4-Dihydroxy-2-naphthoate + CoA (R07262, EC 3.1.2.28). Catalysed by 1,4-dihydroxy-2-naphthoyl-CoA hydrolase: RD110_00595.
* 2-Phosphoglycolate <=> Glycolate. 2-Phosphoglycolate + H2O <=> Glycolate + Orthophosphate (R01334, EC 3.1.3.18). Catalysed by phosphoglycolate phosphatase: RD110_04505, RD110_06905.
* Glycolate + Oxygen <=> Glyoxylate + Hydrogen peroxide (R00475, EC 1.1.3.15). Catalysed by glycolate dehydrogenase FAD-linked subunit: RD110_01980; glycolate dehydrogenase FAD-binding subunit: RD110_00935; glycolate dehydrogenase iron-sulfur subunit: RD110_00945.
* Hydrogen peroxide <=> Oxygen. 2 Hydrogen peroxide <=> Oxygen + 2 H2O (R00009, EC 1.11.1.6). Catalysed by catalase: katE (RD110_04500), RD110_19420.
* Glyoxylate + L-Glutamate <=> 2-Oxoglutarate + Glycine. Glycine + 2-Oxoglutarate <=> Glyoxylate + L-Glutamate (R00372, EC 2.6.1.-). Catalysed by 2-aminoadipate transaminase: RD110_04780, RD110_11355.
* Glycine <=> L-Serine. 5,10-Methylenetetrahydrofolate + Glycine + H2O <=> Tetrahydrofolate + L-Serine (R00945, EC 2.1.2.1). Catalysed by glycine hydroxymethyltransferase: glyA (RD110_18945).
* Hydroxypyruvate <=> D-Glycerate. D-Glycerate + NAD+ <=> Hydroxypyruvate + NADH + H+ (R01388, EC 1.1.1.81). Catalysed by glyoxylate/hydroxypyruvate/2-ketogluconate reductase: RD110_09730, RD110_16315; glyoxylate/hydroxypyruvate reductase: RD110_03260, RD110_23900, RD110_24410.
* Hydroxypyruvate <=> D-Glycerate. D-Glycerate + NADP+ <=> Hydroxypyruvate + NADPH + H+ (R01392, EC 1.1.1.79, 1.1.1.81). Catalysed by glyoxylate/hydroxypyruvate/2-ketogluconate reductase: RD110_09730, RD110_16315; glyoxylate/hydroxypyruvate reductase: RD110_03260, RD110_23900, RD110_24410.
* Glycine <=> Ammonia. Glycine + Tetrahydrofolate + NAD+ <=> 5,10-Methylenetetrahydrofolate + Ammonia + CO2 + NADH + H+ (R01221, EC 1.4.1.27). Catalysed by glycine cleavage system P protein (glycine dehydrogenase): RD110_12400; dihydrolipoyl dehydrogenase: RD110_08970, RD110_16160; glycine cleavage system T protein (aminomethyltransferase): gcvT (RD110_12410); glycine cleavage system H protein: RD110_12405.
* Demethylmenaquinol <=> Menaquinol. Demethylmenaquinol + S-Adenosyl-L-methionine <=> Menaquinol + S-Adenosyl-L-homocysteine (R09736, EC 2.1.1.163). Catalysed by demethylmenaquinone methyltransferase / 2-methoxy-6-polyprenyl-1,4-benzoquinol methylase: RD110_21295.
* D-Fructose 6-phosphate <=> D-Mannose 6-phosphate. D-Mannose 6-phosphate <=> D-Fructose 6-phosphate (R00772, EC 5.3.1.8). Catalysed by mannose-1-phosphate guanylyltransferase / mannose-6-phosphate isomerase: RD110_06900.
* D-Mannose 6-phosphate <=> D-Mannose 1-phosphate (R01818, EC 5.4.2.8). Catalysed by phosphomannomutase: RD110_14365.
* D-Mannose 1-phosphate <=> GDP-mannose. GTP + D-Mannose 1-phosphate <=> Diphosphate + GDP-mannose (R00885, EC 2.7.7.13). Catalysed by mannose-1-phosphate guanylyltransferase / mannose-6-phosphate isomerase: RD110_06900.
* L-Galactose <=> L-Galactono-1,4-lactone. L-Galactose + NAD+ <=> L-Galactono-1,4-lactone + NADH + H+ (R07675, EC 1.1.1.122). Catalysed by D-threo-aldose 1-dehydrogenase: RD110_26610.
* Uroporphyrinogen III <=> Precorrin 2. 2 S-Adenosyl-L-methionine + Uroporphyrinogen III <=> 2 S-Adenosyl-L-homocysteine + Precorrin 2 (R03194, EC 2.1.1.107). Catalysed by uroporphyrin-III C-methyltransferase: RD110_16400; uroporphyrin-III C-methyltransferase: RD110_06880.
* Anthranilate <=> Anthraniloyl-CoA. ATP + Anthranilate + CoA <=> AMP + Diphosphate + Anthraniloyl-CoA (R00982, EC 6.2.1.32). Catalysed by 2-aminobenzoate-CoA ligase: RD110_19970.
* Indoleglycerol phosphate <=> Indole. Indoleglycerol phosphate <=> Indole + D-Glyceraldehyde 3-phosphate (R02340, EC 4.2.1.20). Catalysed by tryptophan synthase alpha chain: RD110_07110; tryptophan synthase beta chain: RD110_07115.
* L-Methionine <=> S-Adenosyl-L-methionine. Orthophosphate + Diphosphate + S-Adenosyl-L-methionine <=> ATP + L-Methionine + H2O (R00177, EC 2.5.1.6). Catalysed by S-adenosylmethionine synthetase: RD110_20765.
* Prephenate <=> L-Arogenate. Oxaloacetate + L-Arogenate <=> L-Aspartate + Prephenate (R01731, EC 2.6.1.57). Catalysed by aromatic-amino-acid transaminase: RD110_18405.
* L-Arogenate <=> L-Phenylalanine. L-Arogenate <=> L-Phenylalanine + H2O + CO2 (R00691, EC 4.2.1.51, 4.2.1.91). Catalysed by cyclohexadienyl dehydratase: RD110_18020; chorismate mutase / prephenate dehydratase: RD110_07820.
* 3-Dehydroshikimate <=> 3,4-Dihydroxybenzoate. 3-Dehydroshikimate <=> 3,4-Dihydroxybenzoate + H2O (R01627, EC 4.2.1.118). Catalysed by 3-dehydroshikimate dehydratase: RD110_25065.
* L-Glutamate + L-Cysteine => gamma-L-Glutamyl-L-cysteine. ATP + L-Glutamate + L-Cysteine <=> ADP + Orthophosphate + gamma-L-Glutamyl-L-cysteine (R00894, EC 6.3.2.2). Catalysed by glutamate---cysteine ligase: RD110_02915, RD110_05735.
* L-Histidine => Hercynine. L-Histidine + 3 S-Adenosyl-L-methionine + H+ <=> Hercynine + 3 S-Adenosyl-L-homocysteine (R01169, EC 2.1.1.44). Catalysed by L-histidine Nalpha-methyltransferase: RD110_12340.
* trans,trans-Farnesyl diphosphate <=> di-trans,poly-cis-Undecaprenyl diphosphate. trans,trans-Farnesyl diphosphate + 8 Isopentenyl diphosphate <=> di-trans,poly-cis-Undecaprenyl diphosphate + 8 Diphosphate (R06447, EC 2.5.1.31). Catalysed by undecaprenyl diphosphate synthase: RD110_19790.
* trans,trans-Farnesyl diphosphate <=> all-trans-Octaprenyl diphosphate. trans,trans-Farnesyl diphosphate + 5 Isopentenyl diphosphate <=> all-trans-Octaprenyl diphosphate + 5 Diphosphate (R09248, EC 2.5.1.90). Catalysed by octaprenyl-diphosphate synthase: RD110_19100.
* S-Farnesyl protein <=> Protein C-terminal S-farnesyl-L-cysteine. S-Farnesyl protein + H2O <=> Protein C-terminal S-farnesyl-L-cysteine + Peptide (R09845, EC 3.4.24.84). Catalysed by STE24 endopeptidase: RD110_10230.
* Acyl-carrier protein + Malonyl-CoA <=> Malonyl-[acyl-carrier protein]. Malonyl-CoA + Acyl-carrier protein <=> CoA + Malonyl-[acyl-carrier protein] (R01626, EC 2.3.1.39). Catalysed by [acyl-carrier-protein] S-malonyltransferase: RD110_06950, RD110_10420.
* Acetyl-CoA <=> Malonyl-CoA. ATP + Acetyl-CoA + HCO3- <=> ADP + Orthophosphate + Malonyl-CoA (R00742, EC 6.4.1.2). Catalysed by acetyl-CoA carboxylase, biotin carboxylase subunit: RD110_09695, RD110_23005; acetyl-CoA carboxylase carboxyl transferase subunit alpha: RD110_12215; acetyl-CoA carboxylase carboxyl transferase subunit beta: RD110_07105; acetyl-CoA carboxylase biotin carboxyl carrier protein: RD110_09680, RD110_09700, RD110_23010.
* Acetaldehyde <=> Acetate. Acetaldehyde + NAD+ + H2O <=> Acetate + NADH + H+ (R00710, EC 1.2.1.3). Catalysed by aldehyde dehydrogenase (NAD+): RD110_04675, RD110_13070, RD110_24395; alcohol / (R,R)-butanediol / aldehyde dehydrogenase: RD110_08865.
* Acetate <=> Acetyl-CoA. ATP + Acetate + CoA <=> AMP + Diphosphate + Acetyl-CoA (R00235, EC 6.2.1.1). Catalysed by acetyl-CoA synthetase: RD110_11125.
* Propanoyl-CoA + Acetyl-CoA <=> 2-Methylacetoacetyl-CoA. Propanoyl-CoA + Acetyl-CoA <=> CoA + 2-Methylacetoacetyl-CoA (R00927, EC 2.3.1.16). Catalysed by acetyl-CoA acyltransferase: RD110_14110, RD110_26295, RD110_04455, RD110_26450.
* cis-beta-D-Glucosyl-2-hydroxycinnamate <=> cis-2-Hydroxycinnamate. cis-beta-D-Glucosyl-2-hydroxycinnamate + H2O <=> cis-2-Hydroxycinnamate + D-Glucose (R04998, EC 3.2.1.21). Catalysed by beta-glucosidase: RD110_20325.
* Acetaldehyde <=> Acetate. Acetaldehyde + NADP+ + H2O <=> Acetate + NADPH + H+ (R00711, EC 1.2.1.-). Catalysed by aldehyde dehydrogenase: RD110_14935.
* Malonyl-CoA <=> Dodecanoyl-[acyl-carrier protein]. Malonyl-CoA + Acetyl-CoA <=> Dodecanoyl-[acyl-carrier protein] (R11671). Catalysed by 3-oxoacyl-[acyl-carrier protein] reductase: RD110_00060, RD110_02510, fabG (RD110_04670), RD110_05585, RD110_06255, fabG (RD110_06955), RD110_10375, RD110_11790, RD110_13250, RD110_17645, RD110_24515, RD110_24645; enoyl-[acyl-carrier protein] reductase I: RD110_14510; [acyl-carrier-protein] S-malonyltransferase: RD110_06950, RD110_10420.
* 4-Hydroxybenzoyl-CoA <=> 4-Hydroxybenzoate. 4-Hydroxybenzoyl-CoA + H2O <=> 4-Hydroxybenzoate + CoA (R01301, EC 3.1.2.23). Catalysed by 4-hydroxybenzoyl-CoA thioesterase: RD110_17125.
* L-Aspartate <=> Oxaloacetate. L-Aspartate + 2-Oxoglutarate <=> Oxaloacetate + L-Glutamate (R00355, EC 2.6.1.1). Catalysed by aspartate aminotransferase: RD110_09710, RD110_23815.
* Pyruvate <=> Phosphoenolpyruvate. ATP + Pyruvate + H2O <=> AMP + Phosphoenolpyruvate + Orthophosphate (R00199, EC 2.7.9.2). Catalysed by pyruvate, water dikinase: RD110_21100.
* Pyruvate <=> Phosphoenolpyruvate. ATP + Pyruvate <=> ADP + Phosphoenolpyruvate (R00200, EC 2.7.1.40). Catalysed by pyruvate kinase: RD110_26030.
* Pyruvate <=> Acetyl-CoA. Pyruvate + CoA + NAD+ <=> Acetyl-CoA + CO2 + NADH + H+ (R00209, EC 1.2.1.104). Catalysed by pyruvate dehydrogenase E1 component: RD110_04690, RD110_16175; dihydrolipoyl dehydrogenase: RD110_08970, RD110_16160; pyruvate dehydrogenase E2 component (dihydrolipoyllysine-residue acetyltransferase): RD110_16170.
* Oxaloacetate <=> Phosphoenolpyruvate. GTP + Oxaloacetate <=> GDP + Phosphoenolpyruvate + CO2 (R00431, EC 4.1.1.32). Catalysed by phosphoenolpyruvate carboxykinase (GTP): RD110_00745.
* Oxaloacetate <=> Phosphoenolpyruvate. ITP + Oxaloacetate <=> IDP + Phosphoenolpyruvate + CO2 (R00726, EC 4.1.1.32). Catalysed by phosphoenolpyruvate carboxykinase (GTP): RD110_00745.
* Sinapyl alcohol <=> Syringyl lignin (R03919, EC 1.11.1.21). Catalysed by catalase-peroxidase: RD110_25255.
* (S)-4-Hydroxymandelate <=> 4-Hydroxyphenylglyoxylate. (S)-4-Hydroxymandelate + Oxygen <=> 4-Hydroxyphenylglyoxylate + Hydrogen peroxide (R06633, EC 1.1.3.46). Catalysed by 4-hydroxymandelate oxidase: RD110_19630.
* L-Tyrosine <=> 3-(4-Hydroxyphenyl)pyruvate. L-Tyrosine + 2-Oxoglutarate <=> 3-(4-Hydroxyphenyl)pyruvate + L-Glutamate (R00734, EC 2.6.1.1, 2.6.1.57, 2.6.1.9). Catalysed by aspartate aminotransferase: RD110_09710, RD110_23815; histidinol-phosphate aminotransferase: RD110_04030, RD110_10215, RD110_11265, RD110_20515; aromatic-amino-acid transaminase: RD110_18405.
* Coniferyl alcohol <=> Guaiacyl lignin (R02596, EC 1.11.1.21). Catalysed by catalase-peroxidase: RD110_25255.
* 4-Coumaryl alcohol <=> p-Hydroxyphenyl lignin (R04007, EC 1.11.1.21). Catalysed by catalase-peroxidase: RD110_25255.
* Dimethylallyl diphosphate <=> tRNA containing 6-isopentenyladenosine. Dimethylallyl diphosphate + tRNA adenine <=> Diphosphate + tRNA containing 6-isopentenyladenosine (R01122, EC 2.5.1.75). Catalysed by tRNA dimethylallyltransferase: RD110_10400.
* Dimethylallyl diphosphate <=> 1-Hydroxy-2-methyl-2-butenyl 4-diphosphate. Dimethylallyl diphosphate + 2 Oxidized ferredoxin + H2O <=> 1-Hydroxy-2-methyl-2-butenyl 4-diphosphate + 2 Reduced ferredoxin + 2 H+ (R08210, EC 1.17.7.4). Catalysed by 4-hydroxy-3-methylbut-2-en-1-yl diphosphate reductase: RD110_07775.
* Menaquinone <=> Menaquinol. Menaquinone + H+ + NADH <=> Menaquinol + NAD+ (R02964, EC 1.6.5.2). Catalysed by NAD(P)H dehydrogenase (quinone): RD110_12680.
* Isochorismate <=> Salicylate. Isochorismate <=> Salicylate + Pyruvate (R06602, EC 4.2.99.21). Catalysed by isochorismate pyruvate lyase: RD110_03875.
* Phylloquinol <=> Phylloquinone. Phylloquinone + NADH + H+ <=> Phylloquinol + NAD+ (R03816, EC 1.6.5.2). Catalysed by NAD(P)H dehydrogenase (quinone): RD110_12680.
* L-Valine <=> 3-Methyl-2-oxobutanoic acid. L-Valine + Pyruvate <=> 3-Methyl-2-oxobutanoic acid + L-Alanine (R01215, EC 2.6.1.66). Catalysed by alanine-synthesizing transaminase: RD110_07255.
* 2-Oxoglutarate <=> Succinyl-CoA. 2-Oxoglutarate + CoA + NAD+ <=> Succinyl-CoA + CO2 + NADH + H+ (R08549, EC 1.2.1.105). Catalysed by 2-oxoglutarate dehydrogenase E1 component: RD110_08960; dihydrolipoyl dehydrogenase: RD110_08970, RD110_16160; 2-oxoglutarate dehydrogenase E2 component (dihydrolipoamide succinyltransferase): RD110_08965.
* L-Glutamate <=> 2-Oxoglutarate. 2 L-Glutamate + NADP+ <=> L-Glutamine + 2-Oxoglutarate + NADPH + H+ (R00114, EC 1.4.1.13). Catalysed by glutamate synthase (NADPH) large chain: RD110_20630; glutamate synthase (NADPH) small chain: gltD (RD110_20625).
* L-Glutamate <=> L-Glutamyl 5-phosphate. ATP + L-Glutamate <=> ADP + L-Glutamyl 5-phosphate (R00239, EC 2.7.2.11). Catalysed by glutamate 5-kinase: RD110_19080.
* L-Glutamate <=> N-Acetyl-L-glutamate. Acetyl-CoA + L-Glutamate <=> CoA + N-Acetyl-L-glutamate (R00259, EC 2.3.1.1). Catalysed by glutamate N-acetyltransferase / amino-acid N-acetyltransferase: RD110_06810; amino-acid N-acetyltransferase: RD110_13730.
* N-Acetyl-L-glutamate <=> N-Acetyl-L-glutamate 5-phosphate. ATP + N-Acetyl-L-glutamate <=> ADP + N-Acetyl-L-glutamate 5-phosphate (R02649, EC 2.7.2.8). Catalysed by acetylglutamate kinase: RD110_04380.
* Uroporphyrinogen I <=> Coproporphyrinogen I. Uroporphyrinogen I <=> Coproporphyrinogen I + 4 CO2 (R04972, EC 4.1.1.37). Catalysed by uroporphyrinogen decarboxylase: RD110_04115.
* Protoporphyrin <=> Magnesium protoporphyrin. ATP + Protoporphyrin + Magnesium cation + H2O <=> ADP + Orthophosphate + Magnesium protoporphyrin + 2 H+ (R03877, EC 6.6.1.1). Catalysed by magnesium chelatase subunit I: RD110_08900.
* Heme <=> Heme O. Heme + H2O + trans,trans-Farnesyl diphosphate <=> Heme O + Diphosphate (R07411, EC 2.5.1.141). Catalysed by heme o synthase: RD110_23445.
* Heme O <=> Heme A. Heme O + H2O + 2 Acceptor <=> Heme A + 2 Reduced acceptor (R07412, EC 1.17.99.9). Catalysed by heme a synthase: RD110_23450.
* 3-Phospho-D-glycerate <=> 3-Phospho-D-glyceroyl phosphate. ATP + 3-Phospho-D-glycerate <=> ADP + 3-Phospho-D-glyceroyl phosphate (R01512, EC 2.7.2.3). Catalysed by phosphoglycerate kinase: RD110_26045.
* 3-Phospho-D-glycerate <=> 3-Phosphonooxypyruvate. 3-Phospho-D-glycerate + NAD+ <=> 3-Phosphonooxypyruvate + NADH + H+ (R01513, EC 1.1.1.95). Catalysed by D-3-phosphoglycerate dehydrogenase / 2-oxoglutarate reductase: RD110_00365, RD110_09380, RD110_16055, RD110_21315, RD110_22630.
* L-Serine <=> Pyruvate. L-Serine <=> Pyruvate + Ammonia (R00220, EC 4.3.1.19). Catalysed by threonine dehydratase: RD110_00750, RD110_06095, RD110_21055.
* L-Serine <=> O-Phospho-L-serine. O-Phospho-L-serine + H2O <=> L-Serine + Orthophosphate (R00582, EC 3.1.3.3). Catalysed by phosphoserine phosphatase: RD110_11935.
* O-Phospho-L-serine <=> 3-Phosphonooxypyruvate. O-Phospho-L-serine + 2-Oxoglutarate <=> 3-Phosphonooxypyruvate + L-Glutamate (R04173, EC 2.6.1.52). Catalysed by phosphoserine aminotransferase: RD110_07825.
* L-Cystathionine <=> L-Homocysteine. L-Cystathionine + H2O <=> L-Homocysteine + Ammonia + Pyruvate (R01286, EC 4.4.1.13). Catalysed by cysteine-S-conjugate beta-lyase: RD110_18185, RD110_23840.
* L-Homocysteine <=> L-Methionine. 5-Methyltetrahydrofolate + L-Homocysteine <=> Tetrahydrofolate + L-Methionine (R00946, EC 2.1.1.13). Catalysed by 5-methyltetrahydrofolate--homocysteine methyltransferase: RD110_00770, RD110_00890.
* 2-(2'-Methylthio)ethylmalic acid <=> 3-(2'-Methylthio)ethylmalic acid (R08620, EC 4.2.1.170). Catalysed by 3-isopropylmalate/(R)-2-methylmalate dehydratase large subunit: RD110_07150, RD110_23360.
* 2-Oxo-5-methylthiopentanoic acid <=> Homomethionine. 2-Oxo-5-methylthiopentanoic acid + L-Amino acid <=> Homomethionine + 2-Oxo acid (R08622, EC 2.6.1.-). Catalysed by branched-chain amino acid aminotransferase: RD110_01225.
* D-Glycerate <=> 2-Phospho-D-glycerate. D-Glycerate + ATP <=> 2-Phospho-D-glycerate + ADP (R08572, EC 2.7.1.165). Catalysed by glycerate 2-kinase: RD110_16820.
* 2-Phospho-D-glycerate <=> Phosphoenolpyruvate. 2-Phospho-D-glycerate <=> Phosphoenolpyruvate + H2O (R00658, EC 4.2.1.11). Catalysed by enolase 1/2/3: RD110_10610.
* 2-Phospho-D-glycerate <=> 3-Phospho-D-glycerate (R01518, EC 5.4.2.11). Catalysed by 2,3-bisphosphoglycerate-dependent phosphoglycerate mutase: gpmA (RD110_08340); 2,3-bisphosphoglycerate-dependent phosphoglycerate mutase: RD110_05410, RD110_20905.
* Ammonia <=> L-Glutamine. L-Glutamine + H2O <=> L-Glutamate + Ammonia (R00256, EC 3.5.1.2, 3.5.1.38, 6.3.5.5). Catalysed by glutaminase: RD110_12885; carbamoyl-phosphate synthase large subunit: carB; carbamoyl-phosphate synthase small subunit: RD110_19725; glutamin-(asparagin-)ase: RD110_23305.
* L-Proline <=> (S)-1-Pyrroline-5-carboxylate. L-Proline + NAD+ <=> (S)-1-Pyrroline-5-carboxylate + NADH + H+ (R01248, EC 1.5.1.2). Catalysed by pyrroline-5-carboxylate reductase: RD110_02260.
* L-Proline <=> (S)-1-Pyrroline-5-carboxylate. L-Proline + NADP+ <=> (S)-1-Pyrroline-5-carboxylate + NADPH + H+ (R01251, EC 1.5.1.2). Catalysed by pyrroline-5-carboxylate reductase: RD110_02260.
* L-Proline <=> (S)-1-Pyrroline-5-carboxylate. L-Proline + Quinone <=> (S)-1-Pyrroline-5-carboxylate + Hydroquinone (R01253, EC 1.5.5.2). Catalysed by RHH-type transcriptional regulator, proline utilization regulon repressor / proline dehydrogenase / delta 1-pyrroline-5-carboxylate dehydrogenase: putA (RD110_16905).
* ATP + Glycerol <=> ADP + sn-Glycerol 3-phosphate (R00847, EC 2.7.1.30). Catalysed by glycerol kinase: RD110_02270.
* Links D-Glyceraldehyde and D-Glycerate. D-Glyceraldehyde + NAD+ + H2O <=> D-Glycerate + NADH + H+ (R01752, EC 1.2.1.3). Catalysed by aldehyde dehydrogenase (NAD+): RD110_04675, RD110_13070, RD110_24395.
* CDP-diacylglycerol <=> Phosphatidylserine. CDP-diacylglycerol + L-Serine <=> CMP + Phosphatidylserine (R01800, EC 2.7.8.8). Catalysed by CDP-diacylglycerol---serine O-phosphatidyltransferase: RD110_10390, RD110_14195.
* Phosphatidylserine <=> Phosphatidylethanolamine. Phosphatidylserine <=> Phosphatidylethanolamine + CO2 (R02055, EC 4.1.1.65). Catalysed by phosphatidylserine decarboxylase: RD110_01990.
* Phosphatidate <=> CDP-diacylglycerol. CTP + Phosphatidate <=> Diphosphate + CDP-diacylglycerol (R01799, EC 2.7.7.41). Catalysed by phosphatidate cytidylyltransferase: RD110_19785, RD110_21135, RD110_23990.
* Phosphatidate <=> 1-Acyl-sn-glycerol 3-phosphate. Phosphatidate + CoA <=> 1-Acyl-sn-glycerol 3-phosphate + Acyl-CoA (R02241, EC 2.3.1.51). Catalysed by 1-acyl-sn-glycerol-3-phosphate acyltransferase: RD110_06620, RD110_23265.
* Phosphatidylcholine <=> 1,2-Diacyl-sn-glycerol. Phosphatidylcholine + H2O <=> 1,2-Diacyl-sn-glycerol + Choline phosphate (R01312, EC 3.1.4.3). Catalysed by phospholipase C: RD110_06385.
* 1,2-Diacyl-sn-glycerol <=> Phosphatidate. ATP + 1,2-Diacyl-sn-glycerol <=> ADP + Phosphatidate (R02240, EC 2.7.1.107). Catalysed by diacylglycerol kinase (ATP): RD110_14235.
* Phosphatidylcholine <=> (9Z,12Z,15Z)-Octadecatrienoic acid. Phosphatidylcholine + H2O <=> 1-Acyl-sn-glycero-3-phosphocholine + (9Z,12Z,15Z)-Octadecatrienoic acid (R07859, EC 3.1.1.4). Catalysed by phospholipase A1/A2: RD110_24720.
* Phosphatidylcholine <=> (9Z,12Z,15Z)-Octadecatrienoic acid. Phosphatidylcholine + H2O <=> 2-Acyl-sn-glycero-3-phosphocholine + (9Z,12Z,15Z)-Octadecatrienoic acid (R07860, EC 3.1.1.32). Catalysed by phospholipase A1/A2: RD110_24720.
* Phosphatidylethanolamine <=> 1,2-Diacyl-sn-glycerol. Phosphatidylethanolamine + H2O <=> 1,2-Diacyl-sn-glycerol + Ethanolamine phosphate (R02052, EC 3.1.4.3). Catalysed by phospholipase C: RD110_06385.
* ADP <=> ATP. ATP + NDP <=> ADP + Nucleoside triphosphate (R00331, EC 2.7.4.6). Catalysed by nucleoside-diphosphate kinase: RD110_18270.
* L-Glutamate 5-semialdehyde <=> L-Glutamyl 5-phosphate. L-Glutamate 5-semialdehyde + Orthophosphate + NADP+ <=> L-Glutamyl 5-phosphate + NADPH + H+ (R03313, EC 1.2.1.41). Catalysed by glutamate-5-semialdehyde dehydrogenase: RD110_02905.
* N-Acetyl-L-glutamate 5-semialdehyde <=> N-Acetyl-L-glutamate 5-phosphate. N-Acetyl-L-glutamate 5-semialdehyde + Orthophosphate + NADP+ <=> N-Acetyl-L-glutamate 5-phosphate + NADPH + H+ (R03443, EC 1.2.1.38). Catalysed by N-acetyl-gamma-glutamyl-phosphate reductase: RD110_26395.
* S-Adenosylmethioninamine + Putrescine <=> Spermidine. S-Adenosylmethioninamine + Putrescine <=> 5'-Methylthioadenosine + Spermidine (R01920, EC 2.5.1.16). Catalysed by spermidine synthase: RD110_17675, RD110_26520.
* L-Ornithine <=> L-Proline. L-Ornithine <=> L-Proline + Ammonia (R00671, EC 4.3.1.12). Catalysed by ornithine cyclodeaminase: RD110_02890.
